Pyrimidine metabolism in Pelagerythrobacter marensis
Subsystem of KBase model GCF_001028625.1, a genome-scale metabolic model of Pelagerythrobacter marensis. It holds 35 reactions and 27 genes.
The model file names no subsystems; reactions are grouped by the subsystem or pathway that their identifiers have in BiGG, VMH, KEGG or MetaCyc, so a group may be only a fragment of its pathway.

1. ATP:CMP phosphotransferase, EC 2.7.4.14, 2.7.4.25
   ATP + CMP + H+ ⇌ ADP + CDP  (cytosol)
   Genes: AM2010_RS03170

2. 2'-Deoxycytidine diphosphate:oxidized-thioredoxin 2'-oxidoreductase, EC 1.17.4.1
   CDP + trdrd → H2O + dCDP + trdox  (cytosol)
   Genes: AM2010_RS12695 or AM2010_RS12665

3. ATP:dCDP phosphotransferase, EC 2.7.4.6
   ATP + dCDP ⇌ ADP + dCTP  (cytosol)
   Genes: AM2010_RS08885

4. dCTP aminohydrolase, EC 3.5.4.13
   H2O + H+ + dCTP → NH3 + dUTP  (cytosol)
   Genes: AM2010_RS11675

5. ATP:dUDP phosphotransferase, EC 2.7.4.6
   ATP + dUDP ⇌ ADP + dUTP  (cytosol)
   Genes: AM2010_RS08885

6. dUTP nucleotidohydrolase, EC 3.6.1.19, 3.6.1.23
   H2O + dUTP → PPi + 2 H+ + dUMP  (cytosol)
   Genes: AM2010_RS13565

7. ATP:deoxyuridine 5'-phosphotransferase, EC 2.7.1.21
   ATP + Deoxyuridine ⇌ ADP + H+ + dUMP  (cytosol)
   Genes: AM2010_RS07885

8. 2'-Deoxyuridine 5'-monophosphate phosphohydrolase, EC 3.1.3.5
   H2O + dUMP → Phosphate + Deoxyuridine  (cytosol)
   Genes: AM2010_RS12570 or AM2010_RS01350

9. 5,10-Methylenetetrahydrofolate:dUMP C-methyltransferase, EC 2.1.1.45
   5-10-Methylenetetrahydrofolate + dUMP → dTMP + Dihydrofolate  (cytosol)
   Genes: AM2010_RS05365

10. Thymidylate 5'-phosphohydrolase, EC 3.1.3.35, 3.1.3.5
   H2O + dTMP → Phosphate + Thymidine  (cytosol)
   Genes: AM2010_RS12570

11. ATP:thymidine 5'-phosphotransferase, EC 2.7.1.21
   ATP + Thymidine ⇌ ADP + H+ + dTMP  (cytosol)
   Genes: AM2010_RS07885

12. ATP:dTMP phosphotransferase, EC 2.7.4.12, 2.7.4.13, 2.7.4.9
   ATP + H+ + dTMP ⇌ ADP + dTDP  (cytosol)
   Genes: AM2010_RS04805

13. ATP:dTDP phosphotransferase, EC 2.7.4.6
   ATP + dTDP ⇌ ADP + TTP  (cytosol)
   Genes: AM2010_RS08885

14. ATP:dCMP phosphotransferase, EC 2.7.4.14, 2.7.4.25
   ATP + H+ + dCMP ⇌ ADP + dCDP  (cytosol)
   Genes: AM2010_RS03170

15. NADPH:oxidized-thioredoxin oxidoreductase, EC 1.6.4.5, 1.8.1.9
   NADPH + H+ + trdox ⇌ NADP + trdrd  (cytosol)
   Genes: AM2010_RS03920

16. 2'-Deoxyuridine 5'-diphosphate:oxidized-thioredoxin 2'-oxidoreductase, EC 1.17.4.1
   UDP + trdrd → H2O + dUDP + trdox  (cytosol)
   Genes: AM2010_RS12695 or AM2010_RS12665

17. ATP:CDP phosphotransferase, EC 2.7.4.6
   ATP + CDP ⇌ ADP + CTP  (cytosol)
   Genes: AM2010_RS08885

18. UTP:ammonia ligase(ADP-forming), EC 6.3.4.2
   ATP + NH3 + UTP ⇌ ADP + Phosphate + CTP + 2 H+  (cytosol)
   Genes: AM2010_RS03295

19. CTP aminohydrolase, EC 3.5.4.13
   H2O + CTP + H+ → NH3 + UTP  (cytosol)
   Genes: AM2010_RS11675

20. UTP:L-glutamine amido-ligase (ADP-forming), EC 6.3.4.2
   H2O + ATP + L-Glutamine + UTP → ADP + Phosphate + L-Glutamate + CTP + 2 H+  (cytosol)
   Genes: AM2010_RS03295

21. ATP:UDP phosphotransferase, EC 2.7.4.6
   ATP + UDP ⇌ ADP + UTP  (cytosol)
   Genes: AM2010_RS08885

22. 2'-Deoxycytidine 5'-monophosphate phosphohydrolase, EC 3.1.3.-, 3.1.3.5
   H2O + dCMP → Phosphate + Deoxycytidine  (cytosol)
   Genes: AM2010_RS12570

23. Deoxycytidine aminohydrolase, EC 3.5.4.14, 3.5.4.5
   H2O + H+ + Deoxycytidine → NH3 + Deoxyuridine  (cytosol)
   Genes: AM2010_RS13355

24. Orotidine-5'-phosphate:diphosphate phospho-alpha-D-ribosyl-transferase, EC 2.4.2.10
   PRPP + Orotate → PPi + H+ + Orotidylic acid  (cytosol)
   Genes: AM2010_RS07000

25. orotidine-5'-phosphate carboxy-lyase (UMP-forming), EC 4.1.1.23
   H+ + Orotidylic acid → CO2 + UMP  (cytosol)
   Genes: AM2010_RS06085

26. Uridine 5'-monophosphate phosphohydrolase, EC 3.1.3.5
   H2O + UMP → Phosphate + Uridine  (cytosol)
   Genes: AM2010_RS12570

27. ATP:UMP phosphotransferase, EC 2.7.4.14, 2.7.4.22, 2.7.4.4
   ATP + H+ + UMP → ADP + UDP  (cytosol)

28. (S)-Dihydroorotate amidohydrolase, EC 3.5.2.3
   H2O + S-Dihydroorotate ⇌ H+ + N-Carbamoyl-L-aspartate  (cytosol)
   Genes: AM2010_RS01555 and AM2010_RS06865

29. Cytidine-5'-monophosphate phosphohydrolase, EC 3.1.3.5, 3.1.3.91
   H2O + CMP → Phosphate + Cytidine  (cytosol)
   Genes: AM2010_RS12570

30. ITP:cytidine 5'-phosphotransferase, EC 2.7.1.48
   ITP + Cytidine ⇌ CMP + H+ + IDP  (cytosol)
   Genes: AM2010_RS03170

31. Cytidine aminohydrolase, EC 3.5.4.5
   H2O + H+ + Cytidine → NH3 + Uridine  (cytosol)
   Genes: AM2010_RS13355

32. uracil hydro-lyase (adding D-ribose 5-phosphate;pseudouridine-5'-phosphate-forming), EC 3.2.-.-, 4.2.1.70
   Uracil + ribose-5-phosphate → H2O + Pseudouridine 5'-phosphate  (cytosol)
   Genes: (AM2010_RS07875 and AM2010_RS06235) or (AM2010_RS01670 and AM2010_RS06130 and AM2010_RS01795)

33. P1,P4-bis(5'-uridyl)-tetraphosphate uridylohydrolase, EC 3.6.1.17
   H2O + UppppU → UTP + H+ + UMP  (cytosol)
   Genes: AM2010_RS08735

34. hydrogen-carbonate:L-glutamine amido-ligase (ADP-forming, carbamate-phosphorylating), EC 6.3.5.5
   H2O + 2 ATP + L-Glutamine + H2CO3 → 2 ADP + Phosphate + L-Glutamate + 2 H+ + Carbamoylphosphate  (cytosol)
   Genes: AM2010_RS04200 and AM2010_RS04210

35. Carbamoyl-phosphate:L-aspartate carbamoyltransferase, EC 2.1.3.2
   L-Aspartate + Carbamoylphosphate → Phosphate + H+ + N-Carbamoyl-L-aspartate  (cytosol)
   Genes: AM2010_RS01550

Genes: AM2010_RS03170, AM2010_RS08885, AM2010_RS12570, AM2010_RS06085, AM2010_RS07000, AM2010_RS01555, AM2010_RS06865, AM2010_RS07885, AM2010_RS07875, AM2010_RS06235, AM2010_RS01670, AM2010_RS06130, AM2010_RS01795, AM2010_RS03295, AM2010_RS01550, AM2010_RS08735, AM2010_RS11675, AM2010_RS04200, AM2010_RS04210, AM2010_RS13355, AM2010_RS12695, AM2010_RS12665, AM2010_RS01350, AM2010_RS13565, AM2010_RS04805, AM2010_RS03920, AM2010_RS05365